One subsystem of Pseudomonas_aeruginosa_PAO1_SEED_model (yw595/SEED), a genome-scale metabolic model of Pseudomonas aeruginosa PAO1: 3 reactions and 3 genes.

reaction | equation | compartment | EC | gene rule | PMID
D-Gluconate:(acceptor) 2-oxidoreductase | FAD + GLCN <=> 2-Dehydro-D-gluconate + FADH2 | cytosol | 1.1.99.3 | peg.2266 | -
D-gluconate:NADP+ oxidoreductase | NADP + GLCN <=> NADPH + H+ + 2-Dehydro-D-gluconate | cytosol | 1.1.1.215 | peg.3895 | -
ATP:D-Gluconate 6-phosphotransferase | ATP + GLCN <=> ADP + 6-Phospho-D-gluconate | cytosol | 2.7.1.12 | peg.2321 | -

Genes: peg.2266, peg.3895, peg.2321

Subsystem: D-gluconate and ketogluconates metabolism